Metabolic pathways - Delphinapterus leucas (beluga whale) (part 1 of 15)
KEGG pathway dle01100
Organism: Delphinapterus leucas (beluga whale) (Eukaryotes > Animals > Mammals > Artiodactyla)
The steps and any description are KEGG's general ones. This genome's genes are matched to them by orthology.
Class: Pathway map

[Fatty acid biosynthesis, elongation (module M00083, complete in this genome)]
1) Acetyl-[acyl-carrier protein] + Malonyl-[acyl-carrier protein] <=> Acetoacetyl-[acp]. Acetyl-[acyl-carrier protein] + Malonyl-[acyl-carrier protein] <=> Acetoacetyl-[acp] + CO2 + Acyl-carrier protein (R04355, EC 2.3.1.179, 2.3.1.85). Catalysed by fatty acid synthase, animal type: FASN (111182671); 3-oxoacyl-[acyl-carrier-protein] synthase II: OXSM (111164784).
2) Acetoacetyl-[acp] <=> (3R)-3-Hydroxybutanoyl-[acyl-carrier protein]. (3R)-3-Hydroxybutanoyl-[acyl-carrier protein] + NADP+ <=> Acetoacetyl-[acp] + NADPH + H+ (R04533, EC 2.3.1.85, 1.1.1.-). Catalysed by fatty acid synthase, animal type: FASN; carbonyl reductase 4 / 3-oxoacyl-[acyl-carrier protein] reductase beta subunit: CBR4 (111185339).
3) (3R)-3-Hydroxybutanoyl-[acyl-carrier protein] <=> But-2-enoyl-[acyl-carrier protein]. (3R)-3-Hydroxybutanoyl-[acyl-carrier protein] <=> But-2-enoyl-[acyl-carrier protein] + H2O (R04428, EC 2.3.1.85, 4.2.1.-). Catalysed by fatty acid synthase, animal type: FASN; 3-hydroxyacyl-thioester dehydratase, animal type: RPP14 (111174244).
4) But-2-enoyl-[acyl-carrier protein] <=> Butyryl-[acp]. Butyryl-[acp] + NADP+ <=> But-2-enoyl-[acyl-carrier protein] + NADPH + H+ (R04430, EC 2.3.1.85, 1.3.1.-). Catalysed by fatty acid synthase, animal type: FASN; mitochondrial enoyl-[acyl-carrier protein] reductase / trans-2-enoyl-CoA reductase: MECR (111163362).
5) Butyryl-[acp] + Malonyl-[acyl-carrier protein] <=> 3-Oxohexanoyl-[acp]. Butyryl-[acp] + Malonyl-[acyl-carrier protein] <=> 3-Oxohexanoyl-[acp] + CO2 + Acyl-carrier protein (R04952, EC 2.3.1.179, 2.3.1.85). Catalysed by fatty acid synthase, animal type: FASN; 3-oxoacyl-[acyl-carrier-protein] synthase II: OXSM.
6) 3-Oxohexanoyl-[acp] <=> (3R)-3-Hydroxyhexanoyl-[acyl-carrier protein]. (3R)-3-Hydroxyhexanoyl-[acyl-carrier protein] + NADP+ <=> 3-Oxohexanoyl-[acp] + NADPH + H+ (R04953, EC 2.3.1.85, 1.1.1.-). Catalysed by fatty acid synthase, animal type: FASN; carbonyl reductase 4 / 3-oxoacyl-[acyl-carrier protein] reductase beta subunit: CBR4.
7) (3R)-3-Hydroxyhexanoyl-[acyl-carrier protein] <=> trans-Hex-2-enoyl-[acp]. (3R)-3-Hydroxyhexanoyl-[acyl-carrier protein] <=> trans-Hex-2-enoyl-[acp] + H2O (R04954, EC 2.3.1.85, 4.2.1.-). Catalysed by fatty acid synthase, animal type: FASN; 3-hydroxyacyl-thioester dehydratase, animal type: RPP14.
8) trans-Hex-2-enoyl-[acp] <=> Hexanoyl-[acp]. Hexanoyl-[acp] + NADP+ <=> trans-Hex-2-enoyl-[acp] + NADPH + H+ (R04956, EC 2.3.1.85, 1.3.1.-). Catalysed by fatty acid synthase, animal type: FASN; mitochondrial enoyl-[acyl-carrier protein] reductase / trans-2-enoyl-CoA reductase: MECR.
9) Hexanoyl-[acp] + Malonyl-[acyl-carrier protein] <=> 3-Oxooctanoyl-[acp]. Hexanoyl-[acp] + Malonyl-[acyl-carrier protein] <=> 3-Oxooctanoyl-[acp] + CO2 + Acyl-carrier protein (R04957, EC 2.3.1.179, 2.3.1.85). Catalysed by fatty acid synthase, animal type: FASN; 3-oxoacyl-[acyl-carrier-protein] synthase II: OXSM.
10) 3-Oxooctanoyl-[acp] <=> (3R)-3-Hydroxyoctanoyl-[acyl-carrier protein]. (3R)-3-Hydroxyoctanoyl-[acyl-carrier protein] + NADP+ <=> 3-Oxooctanoyl-[acp] + NADPH + H+ (R04536, EC 2.3.1.85, 1.1.1.-). Catalysed by fatty acid synthase, animal type: FASN; carbonyl reductase 4 / 3-oxoacyl-[acyl-carrier protein] reductase beta subunit: CBR4.
11) (3R)-3-Hydroxyoctanoyl-[acyl-carrier protein] <=> trans-Oct-2-enoyl-[acp]. (3R)-3-Hydroxyoctanoyl-[acyl-carrier protein] <=> trans-Oct-2-enoyl-[acp] + H2O (R04537, EC 2.3.1.85, 4.2.1.-). Catalysed by fatty acid synthase, animal type: FASN; 3-hydroxyacyl-thioester dehydratase, animal type: RPP14.
12) trans-Oct-2-enoyl-[acp] <=> Octanoyl-[acp]. Octanoyl-[acp] + NADP+ <=> trans-Oct-2-enoyl-[acp] + NADPH + H+ (R04959, EC 2.3.1.85, 1.3.1.-). Catalysed by fatty acid synthase, animal type: FASN; mitochondrial enoyl-[acyl-carrier protein] reductase / trans-2-enoyl-CoA reductase: MECR.
13) Octanoyl-[acp] + Malonyl-[acyl-carrier protein] <=> 3-Oxodecanoyl-[acp]. Octanoyl-[acp] + Malonyl-[acyl-carrier protein] <=> 3-Oxodecanoyl-[acp] + CO2 + Acyl-carrier protein (R04960, EC 2.3.1.179, 2.3.1.85). Catalysed by fatty acid synthase, animal type: FASN; 3-oxoacyl-[acyl-carrier-protein] synthase II: OXSM.
14) 3-Oxodecanoyl-[acp] <=> (3R)-3-Hydroxydecanoyl-[acyl-carrier protein]. (3R)-3-Hydroxydecanoyl-[acyl-carrier protein] + NADP+ <=> 3-Oxodecanoyl-[acp] + NADPH (R04534, EC 2.3.1.85, 1.1.1.-). Catalysed by fatty acid synthase, animal type: FASN; carbonyl reductase 4 / 3-oxoacyl-[acyl-carrier protein] reductase beta subunit: CBR4.
15) (3R)-3-Hydroxydecanoyl-[acyl-carrier protein] <=> trans-Dec-2-enoyl-[acp]. (3R)-3-Hydroxydecanoyl-[acyl-carrier protein] <=> trans-Dec-2-enoyl-[acp] + H2O (R04535, EC 2.3.1.85, 4.2.1.-). Catalysed by fatty acid synthase, animal type: FASN; 3-hydroxyacyl-thioester dehydratase, animal type: RPP14.
16) trans-Dec-2-enoyl-[acp] <=> Decanoyl-[acp]. Decanoyl-[acp] + NADP+ <=> trans-Dec-2-enoyl-[acp] + NADPH + H+ (R04962, EC 2.3.1.85, 1.3.1.-). Catalysed by fatty acid synthase, animal type: FASN; mitochondrial enoyl-[acyl-carrier protein] reductase / trans-2-enoyl-CoA reductase: MECR.
17) Decanoyl-[acp] + Malonyl-[acyl-carrier protein] <=> 3-Oxododecanoyl-[acp]. Decanoyl-[acp] + Malonyl-[acyl-carrier protein] <=> 3-Oxododecanoyl-[acp] + CO2 + Acyl-carrier protein (R04963, EC 2.3.1.179, 2.3.1.85). Catalysed by fatty acid synthase, animal type: FASN; 3-oxoacyl-[acyl-carrier-protein] synthase II: OXSM.
18) 3-Oxododecanoyl-[acp] <=> (3R)-3-Hydroxydodecanoyl-[acyl-carrier protein]. (3R)-3-Hydroxydodecanoyl-[acyl-carrier protein] + NADP+ <=> 3-Oxododecanoyl-[acp] + NADPH + H+ (R04964, EC 2.3.1.85, 1.1.1.-). Catalysed by fatty acid synthase, animal type: FASN; carbonyl reductase 4 / 3-oxoacyl-[acyl-carrier protein] reductase beta subunit: CBR4.
19) (3R)-3-Hydroxydodecanoyl-[acyl-carrier protein] <=> trans-Dodec-2-enoyl-[acp]. (3R)-3-Hydroxydodecanoyl-[acyl-carrier protein] <=> trans-Dodec-2-enoyl-[acp] + H2O (R04965, EC 2.3.1.85, 4.2.1.-). Catalysed by fatty acid synthase, animal type: FASN; 3-hydroxyacyl-thioester dehydratase, animal type: RPP14.
20) trans-Dodec-2-enoyl-[acp] <=> Dodecanoyl-[acyl-carrier protein]. Dodecanoyl-[acyl-carrier protein] + NADP+ <=> trans-Dodec-2-enoyl-[acp] + NADPH + H+ (R04725, EC 2.3.1.85, 1.3.1.-). Catalysed by fatty acid synthase, animal type: FASN; mitochondrial enoyl-[acyl-carrier protein] reductase / trans-2-enoyl-CoA reductase: MECR.
21) Dodecanoyl-[acyl-carrier protein] + Malonyl-[acyl-carrier protein] <=> 3-Oxotetradecanoyl-[acp]. Dodecanoyl-[acyl-carrier protein] + Malonyl-[acyl-carrier protein] <=> 3-Oxotetradecanoyl-[acp] + CO2 + Acyl-carrier protein (R04726, EC 2.3.1.179, 2.3.1.85). Catalysed by fatty acid synthase, animal type: FASN; 3-oxoacyl-[acyl-carrier-protein] synthase II: OXSM.
22) 3-Oxotetradecanoyl-[acp] <=> (3R)-3-Hydroxytetradecanoyl-[acyl-carrier protein]. (3R)-3-Hydroxytetradecanoyl-[acyl-carrier protein] + NADP+ <=> 3-Oxotetradecanoyl-[acp] + NADPH + H+ (R04566, EC 2.3.1.85, 1.1.1.-). Catalysed by fatty acid synthase, animal type: FASN; carbonyl reductase 4 / 3-oxoacyl-[acyl-carrier protein] reductase beta subunit: CBR4.
23) (3R)-3-Hydroxytetradecanoyl-[acyl-carrier protein] <=> trans-Tetradec-2-enoyl-[acp]. (3R)-3-Hydroxytetradecanoyl-[acyl-carrier protein] <=> trans-Tetradec-2-enoyl-[acp] + H2O (R04568, EC 2.3.1.85, 4.2.1.-). Catalysed by fatty acid synthase, animal type: FASN; 3-hydroxyacyl-thioester dehydratase, animal type: RPP14.
24) trans-Tetradec-2-enoyl-[acp] <=> Tetradecanoyl-[acp]. Tetradecanoyl-[acp] + NADP+ <=> trans-Tetradec-2-enoyl-[acp] + NADPH + H+ (R04967, EC 2.3.1.85, 1.3.1.-). Catalysed by fatty acid synthase, animal type: FASN; mitochondrial enoyl-[acyl-carrier protein] reductase / trans-2-enoyl-CoA reductase: MECR.
25) Tetradecanoyl-[acp] + Malonyl-[acyl-carrier protein] <=> 3-Oxohexadecanoyl-[acp]. Tetradecanoyl-[acp] + Malonyl-[acyl-carrier protein] <=> 3-Oxohexadecanoyl-[acp] + CO2 + Acyl-carrier protein (R04968, EC 2.3.1.179, 2.3.1.85). Catalysed by fatty acid synthase, animal type: FASN; 3-oxoacyl-[acyl-carrier-protein] synthase II: OXSM.
26) 3-Oxohexadecanoyl-[acp] <=> (3R)-3-Hydroxypalmitoyl-[acyl-carrier protein]. (3R)-3-Hydroxypalmitoyl-[acyl-carrier protein] + NADP+ <=> 3-Oxohexadecanoyl-[acp] + NADPH + H+ (R04543, EC 2.3.1.85, 1.1.1.-). Catalysed by fatty acid synthase, animal type: FASN; carbonyl reductase 4 / 3-oxoacyl-[acyl-carrier protein] reductase beta subunit: CBR4.
27) (3R)-3-Hydroxypalmitoyl-[acyl-carrier protein] <=> trans-Hexadec-2-enoyl-[acp]. (3R)-3-Hydroxypalmitoyl-[acyl-carrier protein] <=> trans-Hexadec-2-enoyl-[acp] + H2O (R04544, EC 2.3.1.85, 4.2.1.-). Catalysed by fatty acid synthase, animal type: FASN; 3-hydroxyacyl-thioester dehydratase, animal type: RPP14.
28) trans-Hexadec-2-enoyl-[acp] <=> Hexadecanoyl-[acp]. Hexadecanoyl-[acp] + NADP+ <=> trans-Hexadec-2-enoyl-[acp] + NADPH + H+ (R04970, EC 2.3.1.85, 1.3.1.-). Catalysed by fatty acid synthase, animal type: FASN; mitochondrial enoyl-[acyl-carrier protein] reductase / trans-2-enoyl-CoA reductase: MECR.

[beta-Oxidation (module M00087, complete in this genome)]
1) Palmitoyl-CoA <=> trans-Hexadec-2-enoyl-CoA. Palmitoyl-CoA + FAD <=> trans-Hexadec-2-enoyl-CoA + FADH2 (R01279, EC 1.3.3.6, 1.3.8.7, 1.3.8.8, 1.3.8.9). Catalysed by acyl-CoA oxidase: ACOX3 (111164820), 111164821, ACOX1 (111182805); acyl-CoA dehydrogenase: ACADM (111178411); long-chain-acyl-CoA dehydrogenase: ACADL (111171787); very long chain acyl-CoA dehydrogenase: ACADVL (111185665).
2) trans-Hexadec-2-enoyl-CoA <=> (S)-3-Hydroxyhexadecanoyl-CoA. (S)-3-Hydroxyhexadecanoyl-CoA <=> trans-Hexadec-2-enoyl-CoA + H2O (R04738, EC 4.2.1.17). Catalysed by enoyl-CoA hydratase: ECHS1 (111172160); enoyl-CoA hydratase / 3-hydroxyacyl-CoA dehydrogenase / 3,2-trans-enoyl-CoA isomerase: EHHADH (111173099); enoyl-CoA hydratase / long-chain 3-hydroxyacyl-CoA dehydrogenase: HADHA (111174988).
3) (S)-3-Hydroxyhexadecanoyl-CoA <=> 3-Oxopalmitoyl-CoA. (S)-3-Hydroxyhexadecanoyl-CoA + NAD+ <=> 3-Oxopalmitoyl-CoA + NADH + H+ (R04737, EC 1.1.1.211, 1.1.1.35). Catalysed by 3-hydroxyacyl-CoA dehydrogenase: HADH (111171489); enoyl-CoA hydratase / 3-hydroxyacyl-CoA dehydrogenase / 3,2-trans-enoyl-CoA isomerase: EHHADH; enoyl-CoA hydratase / long-chain 3-hydroxyacyl-CoA dehydrogenase: HADHA.
4) 3-Oxopalmitoyl-CoA <=> Tetradecanoyl-CoA + Acetyl-CoA. Tetradecanoyl-CoA + Acetyl-CoA <=> CoA + 3-Oxopalmitoyl-CoA (R03991, EC 2.3.1.16). Catalysed by acetyl-CoA acyltransferase 2: ACAA2 (111180263); acetyl-CoA acyltransferase: HADHB (111174989); acetyl-CoA acyltransferase 1: ACAA1 (111164349).
5) Tetradecanoyl-CoA <=> trans-Tetradec-2-enoyl-CoA. Tetradecanoyl-CoA + FAD <=> trans-Tetradec-2-enoyl-CoA + FADH2 (R03990, EC 1.3.3.6, 1.3.8.7, 1.3.8.8, 1.3.8.9). Catalysed by acyl-CoA oxidase: ACOX3, 111164821, ACOX1; acyl-CoA dehydrogenase: ACADM; long-chain-acyl-CoA dehydrogenase: ACADL; very long chain acyl-CoA dehydrogenase: ACADVL.
6) trans-Tetradec-2-enoyl-CoA <=> (S)-3-Hydroxytetradecanoyl-CoA. (S)-3-Hydroxytetradecanoyl-CoA <=> trans-Tetradec-2-enoyl-CoA + H2O (R04740, EC 4.2.1.17). Catalysed by enoyl-CoA hydratase: ECHS1; enoyl-CoA hydratase / 3-hydroxyacyl-CoA dehydrogenase / 3,2-trans-enoyl-CoA isomerase: EHHADH; enoyl-CoA hydratase / long-chain 3-hydroxyacyl-CoA dehydrogenase: HADHA.
7) (S)-3-Hydroxytetradecanoyl-CoA <=> 3-Oxotetradecanoyl-CoA. (S)-3-Hydroxytetradecanoyl-CoA + NAD+ <=> 3-Oxotetradecanoyl-CoA + NADH (R04739, EC 1.1.1.211, 1.1.1.35). Catalysed by 3-hydroxyacyl-CoA dehydrogenase: HADH; enoyl-CoA hydratase / 3-hydroxyacyl-CoA dehydrogenase / 3,2-trans-enoyl-CoA isomerase: EHHADH; enoyl-CoA hydratase / long-chain 3-hydroxyacyl-CoA dehydrogenase: HADHA.
8) 3-Oxotetradecanoyl-CoA <=> Lauroyl-CoA + Acetyl-CoA. Lauroyl-CoA + Acetyl-CoA <=> CoA + 3-Oxotetradecanoyl-CoA (R03858, EC 2.3.1.16). Catalysed by acetyl-CoA acyltransferase 2: ACAA2; acetyl-CoA acyltransferase: HADHB; acetyl-CoA acyltransferase 1: ACAA1.
9) Lauroyl-CoA <=> 2-trans-Dodecenoyl-CoA. Lauroyl-CoA + FAD <=> 2-trans-Dodecenoyl-CoA + FADH2 (R03857, EC 1.3.3.6, 1.3.8.7, 1.3.8.8). Catalysed by acyl-CoA oxidase: ACOX3, 111164821, ACOX1; acyl-CoA dehydrogenase: ACADM; long-chain-acyl-CoA dehydrogenase: ACADL.
10) 2-trans-Dodecenoyl-CoA <=> (S)-3-Hydroxydodecanoyl-CoA. (S)-3-Hydroxydodecanoyl-CoA <=> 2-trans-Dodecenoyl-CoA + H2O (R04170, EC 4.2.1.17). Catalysed by enoyl-CoA hydratase: ECHS1; enoyl-CoA hydratase / 3-hydroxyacyl-CoA dehydrogenase / 3,2-trans-enoyl-CoA isomerase: EHHADH; enoyl-CoA hydratase / long-chain 3-hydroxyacyl-CoA dehydrogenase: HADHA.
11) (S)-3-Hydroxydodecanoyl-CoA <=> 3-Oxododecanoyl-CoA. (S)-3-Hydroxydodecanoyl-CoA + NAD+ <=> 3-Oxododecanoyl-CoA + NADH + H+ (R04741, EC 1.1.1.211, 1.1.1.35). Catalysed by 3-hydroxyacyl-CoA dehydrogenase: HADH; enoyl-CoA hydratase / 3-hydroxyacyl-CoA dehydrogenase / 3,2-trans-enoyl-CoA isomerase: EHHADH; enoyl-CoA hydratase / long-chain 3-hydroxyacyl-CoA dehydrogenase: HADHA.
12) 3-Oxododecanoyl-CoA <=> Decanoyl-CoA + Acetyl-CoA. Decanoyl-CoA + Acetyl-CoA <=> CoA + 3-Oxododecanoyl-CoA (R04742, EC 2.3.1.16). Catalysed by acetyl-CoA acyltransferase 2: ACAA2; acetyl-CoA acyltransferase: HADHB; acetyl-CoA acyltransferase 1: ACAA1.
13) Decanoyl-CoA <=> trans-Dec-2-enoyl-CoA. Decanoyl-CoA + FAD <=> trans-Dec-2-enoyl-CoA + FADH2 (R04754, EC 1.3.3.6, 1.3.8.7, 1.3.8.8). Catalysed by acyl-CoA oxidase: ACOX3, 111164821, ACOX1; acyl-CoA dehydrogenase: ACADM; long-chain-acyl-CoA dehydrogenase: ACADL.
14) trans-Dec-2-enoyl-CoA <=> (S)-Hydroxydecanoyl-CoA. (S)-Hydroxydecanoyl-CoA <=> trans-Dec-2-enoyl-CoA + H2O (R04744, EC 4.2.1.17). Catalysed by enoyl-CoA hydratase: ECHS1; enoyl-CoA hydratase / 3-hydroxyacyl-CoA dehydrogenase / 3,2-trans-enoyl-CoA isomerase: EHHADH; enoyl-CoA hydratase / long-chain 3-hydroxyacyl-CoA dehydrogenase: HADHA.
15) (S)-Hydroxydecanoyl-CoA <=> 3-Oxodecanoyl-CoA. (S)-Hydroxydecanoyl-CoA + NAD+ <=> 3-Oxodecanoyl-CoA + NADH + H+ (R04743, EC 1.1.1.211, 1.1.1.35). Catalysed by 3-hydroxyacyl-CoA dehydrogenase: HADH; enoyl-CoA hydratase / 3-hydroxyacyl-CoA dehydrogenase / 3,2-trans-enoyl-CoA isomerase: EHHADH; enoyl-CoA hydratase / long-chain 3-hydroxyacyl-CoA dehydrogenase: HADHA.
16) 3-Oxodecanoyl-CoA <=> Octanoyl-CoA + Acetyl-CoA. Octanoyl-CoA + Acetyl-CoA <=> CoA + 3-Oxodecanoyl-CoA (R03778, EC 2.3.1.16). Catalysed by acetyl-CoA acyltransferase 2: ACAA2; acetyl-CoA acyltransferase: HADHB; acetyl-CoA acyltransferase 1: ACAA1.
17) Octanoyl-CoA <=> trans-Oct-2-enoyl-CoA. Octanoyl-CoA + FAD <=> trans-Oct-2-enoyl-CoA + FADH2 (R03777, EC 1.3.3.6, 1.3.8.7, 1.3.8.8). Catalysed by acyl-CoA oxidase: ACOX3, 111164821, ACOX1; acyl-CoA dehydrogenase: ACADM; long-chain-acyl-CoA dehydrogenase: ACADL.
18) trans-Oct-2-enoyl-CoA <=> (S)-3-Hydroxyoctanoyl-CoA. (S)-3-Hydroxyoctanoyl-CoA <=> trans-Oct-2-enoyl-CoA + H2O (R04746, EC 4.2.1.17). Catalysed by enoyl-CoA hydratase: ECHS1; enoyl-CoA hydratase / 3-hydroxyacyl-CoA dehydrogenase / 3,2-trans-enoyl-CoA isomerase: EHHADH; enoyl-CoA hydratase / long-chain 3-hydroxyacyl-CoA dehydrogenase: HADHA.
19) (S)-3-Hydroxyoctanoyl-CoA <=> 3-Oxooctanoyl-CoA. (S)-3-Hydroxyoctanoyl-CoA + NAD+ <=> 3-Oxooctanoyl-CoA + NADH + H+ (R04745, EC 1.1.1.211, 1.1.1.35). Catalysed by 3-hydroxyacyl-CoA dehydrogenase: HADH; enoyl-CoA hydratase / 3-hydroxyacyl-CoA dehydrogenase / 3,2-trans-enoyl-CoA isomerase: EHHADH; enoyl-CoA hydratase / long-chain 3-hydroxyacyl-CoA dehydrogenase: HADHA.
20) 3-Oxooctanoyl-CoA <=> Hexanoyl-CoA + Acetyl-CoA. Hexanoyl-CoA + Acetyl-CoA <=> CoA + 3-Oxooctanoyl-CoA (R04747, EC 2.3.1.16). Catalysed by acetyl-CoA acyltransferase 2: ACAA2; acetyl-CoA acyltransferase: HADHB; acetyl-CoA acyltransferase 1: ACAA1.
21) Hexanoyl-CoA <=> trans-Hex-2-enoyl-CoA. Hexanoyl-CoA + FAD <=> trans-Hex-2-enoyl-CoA + FADH2 (R04751, EC 1.3.3.6, 1.3.8.1, 1.3.8.5, 1.3.8.7, 1.3.8.8). Catalysed by acyl-CoA oxidase: ACOX3, 111164821, ACOX1; butyryl-CoA dehydrogenase: ACADS (111162645); acyl-CoA dehydrogenase: ACADM; long-chain-acyl-CoA dehydrogenase: ACADL; short-chain 2-methylacyl-CoA dehydrogenase: ACADSB (111172226).
22) trans-Hex-2-enoyl-CoA <=> (S)-Hydroxyhexanoyl-CoA. (S)-Hydroxyhexanoyl-CoA <=> trans-Hex-2-enoyl-CoA + H2O (R04749, EC 4.2.1.17). Catalysed by enoyl-CoA hydratase: ECHS1; enoyl-CoA hydratase / 3-hydroxyacyl-CoA dehydrogenase / 3,2-trans-enoyl-CoA isomerase: EHHADH; enoyl-CoA hydratase / long-chain 3-hydroxyacyl-CoA dehydrogenase: HADHA.
23) (S)-Hydroxyhexanoyl-CoA <=> 3-Oxohexanoyl-CoA. (S)-Hydroxyhexanoyl-CoA + NAD+ <=> 3-Oxohexanoyl-CoA + NADH + H+ (R04748, EC 1.1.1.211, 1.1.1.35). Catalysed by 3-hydroxyacyl-CoA dehydrogenase: HADH; enoyl-CoA hydratase / 3-hydroxyacyl-CoA dehydrogenase / 3,2-trans-enoyl-CoA isomerase: EHHADH; enoyl-CoA hydratase / long-chain 3-hydroxyacyl-CoA dehydrogenase: HADHA.
24) 3-Oxohexanoyl-CoA <=> Butanoyl-CoA + Acetyl-CoA. Acetyl-CoA + Butanoyl-CoA <=> CoA + 3-Oxohexanoyl-CoA (R01177, EC 2.3.1.16, 2.3.1.9). Catalysed by acetyl-CoA C-acetyltransferase: ACAT2 (111167584), ACAT1 (111168074); acetyl-CoA acyltransferase 2: ACAA2; acetyl-CoA acyltransferase: HADHB; acetyl-CoA acyltransferase 1: ACAA1.
25) Butanoyl-CoA <=> Crotonoyl-CoA. Butanoyl-CoA + FAD <=> FADH2 + Crotonoyl-CoA (R01175, EC 1.3.3.6, 1.3.8.1, 1.3.8.7). Catalysed by acyl-CoA oxidase: ACOX3, 111164821, ACOX1; butyryl-CoA dehydrogenase: ACADS; acyl-CoA dehydrogenase: ACADM; short-chain 2-methylacyl-CoA dehydrogenase: ACADSB.
26) Crotonoyl-CoA <=> (S)-3-Hydroxybutanoyl-CoA. (S)-3-Hydroxybutanoyl-CoA <=> Crotonoyl-CoA + H2O (R03026, EC 4.2.1.17). Catalysed by enoyl-CoA hydratase: ECHS1; enoyl-CoA hydratase / 3-hydroxyacyl-CoA dehydrogenase / 3,2-trans-enoyl-CoA isomerase: EHHADH; enoyl-CoA hydratase / long-chain 3-hydroxyacyl-CoA dehydrogenase: HADHA.
27) (S)-3-Hydroxybutanoyl-CoA <=> Acetoacetyl-CoA. (S)-3-Hydroxybutanoyl-CoA + NAD+ <=> Acetoacetyl-CoA + NADH + H+ (R01975, EC 1.1.1.35). Catalysed by 3-hydroxyacyl-CoA dehydrogenase: HADH; enoyl-CoA hydratase / 3-hydroxyacyl-CoA dehydrogenase / 3,2-trans-enoyl-CoA isomerase: EHHADH.
28) Acetoacetyl-CoA <=> Acetyl-CoA. 2 Acetyl-CoA <=> CoA + Acetoacetyl-CoA (R00238, EC 2.3.1.16, 2.3.1.9). Catalysed by acetyl-CoA C-acetyltransferase: ACAT2, ACAT1; acetyl-CoA acyltransferase 2: ACAA2; acetyl-CoA acyltransferase: HADHB; acetyl-CoA acyltransferase 1: ACAA1.

[Fatty acid elongation in mitochondria (module M00085, complete in this genome)]
1) Acyl-CoA + Acetyl-CoA => 3-Oxoacyl-CoA. Acyl-CoA + Acetyl-CoA <=> CoA + 3-Oxoacyl-CoA (R00391, EC 2.3.1.16). Catalysed by acetyl-CoA acyltransferase 2: ACAA2; acetyl-CoA acyltransferase: HADHB.
2) 3-Oxoacyl-CoA => (3S)-3-Hydroxyacyl-CoA. (3S)-3-Hydroxyacyl-CoA + NAD+ <=> 3-Oxoacyl-CoA + NADH + H+ (R01778, EC 1.1.1.211, 1.1.1.35). Catalysed by 3-hydroxyacyl-CoA dehydrogenase: HADH; enoyl-CoA hydratase / long-chain 3-hydroxyacyl-CoA dehydrogenase: HADHA.
3) (3S)-3-Hydroxyacyl-CoA => trans-2,3-Dehydroacyl-CoA. (3S)-3-Hydroxyacyl-CoA <=> trans-2,3-Dehydroacyl-CoA + H2O (R02685, EC 4.2.1.17). Catalysed by enoyl-CoA hydratase: ECHS1; enoyl-CoA hydratase / long-chain 3-hydroxyacyl-CoA dehydrogenase: HADHA.
4) trans-2,3-Dehydroacyl-CoA => Acyl-CoA. Acyl-CoA + NADP+ <=> trans-2,3-Dehydroacyl-CoA + NADPH + H+ (R07162, EC 1.3.1.38). Catalysed by mitochondrial enoyl-[acyl-carrier protein] reductase / trans-2-enoyl-CoA reductase: MECR.
5) From the substrate of step 1: Butanoyl-CoA + Acetyl-CoA <=> 3-Oxohexanoyl-CoA. Reaction R01177 (ACAT2, ACAT1, ACAA2, HADHB, ACAA1), as in step 24 of module M00087.
6) 3-Oxohexanoyl-CoA <=> (S)-Hydroxyhexanoyl-CoA. Reaction R04748 (HADH, EHHADH, HADHA), as in step 23 of module M00087.
7) (S)-Hydroxyhexanoyl-CoA <=> trans-Hex-2-enoyl-CoA. Reaction R04749 (ECHS1, EHHADH, HADHA), as in step 22 of module M00087.
8) trans-Hex-2-enoyl-CoA <=> Hexanoyl-CoA. trans-Hex-2-enoyl-CoA + NADPH + H+ <=> Hexanoyl-CoA + NADP+ (R06985, EC 1.3.1.38). Catalysed by mitochondrial enoyl-[acyl-carrier protein] reductase / trans-2-enoyl-CoA reductase: MECR.
9) Hexanoyl-CoA + Acetyl-CoA <=> 3-Oxooctanoyl-CoA. Reaction R04747 (ACAA2, HADHB, ACAA1), as in step 20 of module M00087.
10) 3-Oxooctanoyl-CoA <=> (S)-3-Hydroxyoctanoyl-CoA. Reaction R04745 (HADH, EHHADH, HADHA), as in step 19 of module M00087.
11) (S)-3-Hydroxyoctanoyl-CoA <=> trans-Oct-2-enoyl-CoA. Reaction R04746 (ECHS1, EHHADH, HADHA), as in step 18 of module M00087.
12) trans-Oct-2-enoyl-CoA <=> Octanoyl-CoA. Octanoyl-CoA + NADP+ <=> trans-Oct-2-enoyl-CoA + NADPH + H+ (R03776, EC 1.3.1.38). Catalysed by mitochondrial enoyl-[acyl-carrier protein] reductase / trans-2-enoyl-CoA reductase: MECR.
13) Octanoyl-CoA + Acetyl-CoA <=> 3-Oxodecanoyl-CoA. Reaction R03778 (ACAA2, HADHB, ACAA1), as in step 16 of module M00087.
14) 3-Oxodecanoyl-CoA <=> (S)-Hydroxydecanoyl-CoA. Reaction R04743 (HADH, EHHADH, HADHA), as in step 15 of module M00087.
15) (S)-Hydroxydecanoyl-CoA <=> trans-Dec-2-enoyl-CoA. Reaction R04744 (ECHS1, EHHADH, HADHA), as in step 14 of module M00087.
16) trans-Dec-2-enoyl-CoA <=> Decanoyl-CoA. Decanoyl-CoA + NADP+ <=> trans-Dec-2-enoyl-CoA + NADPH + H+ (R04753, EC 1.3.1.38). Catalysed by mitochondrial enoyl-[acyl-carrier protein] reductase / trans-2-enoyl-CoA reductase: MECR.
17) Decanoyl-CoA + Acetyl-CoA <=> 3-Oxododecanoyl-CoA. Reaction R04742 (ACAA2, HADHB, ACAA1), as in step 12 of module M00087.
18) 3-Oxododecanoyl-CoA <=> (S)-3-Hydroxydodecanoyl-CoA. Reaction R04741 (HADH, EHHADH, HADHA), as in step 11 of module M00087.
19) (S)-3-Hydroxydodecanoyl-CoA <=> 2-trans-Dodecenoyl-CoA. Reaction R04170 (ECHS1, EHHADH, HADHA), as in step 10 of module M00087.
20) 2-trans-Dodecenoyl-CoA <=> Lauroyl-CoA. Lauroyl-CoA + NADP+ <=> 2-trans-Dodecenoyl-CoA + NADPH + H+ (R03856, EC 1.3.1.38). Catalysed by mitochondrial enoyl-[acyl-carrier protein] reductase / trans-2-enoyl-CoA reductase: MECR.
21) Lauroyl-CoA + Acetyl-CoA <=> 3-Oxotetradecanoyl-CoA. Reaction R03858 (ACAA2, HADHB, ACAA1), as in step 8 of module M00087.
22) 3-Oxotetradecanoyl-CoA <=> (S)-3-Hydroxytetradecanoyl-CoA. Reaction R04739 (HADH, EHHADH, HADHA), as in step 7 of module M00087.
23) (S)-3-Hydroxytetradecanoyl-CoA <=> trans-Tetradec-2-enoyl-CoA. Reaction R04740 (ECHS1, EHHADH, HADHA), as in step 6 of module M00087.
24) trans-Tetradec-2-enoyl-CoA <=> Tetradecanoyl-CoA. Tetradecanoyl-CoA + NADP+ <=> trans-Tetradec-2-enoyl-CoA + NADPH + H+ (R03989, EC 1.3.1.38). Catalysed by mitochondrial enoyl-[acyl-carrier protein] reductase / trans-2-enoyl-CoA reductase: MECR.
25) Tetradecanoyl-CoA + Acetyl-CoA <=> 3-Oxopalmitoyl-CoA. Reaction R03991 (ACAA2, HADHB, ACAA1), as in step 4 of module M00087.
26) 3-Oxopalmitoyl-CoA <=> (S)-3-Hydroxyhexadecanoyl-CoA. Reaction R04737 (HADH, EHHADH, HADHA), as in step 3 of module M00087.
27) (S)-3-Hydroxyhexadecanoyl-CoA <=> trans-Hexadec-2-enoyl-CoA. Reaction R04738 (ECHS1, EHHADH, HADHA), as in step 2 of module M00087.
28) trans-Hexadec-2-enoyl-CoA <=> Palmitoyl-CoA. Palmitoyl-CoA + NADP+ <=> trans-Hexadec-2-enoyl-CoA + NADPH + H+ (R01278, EC 1.3.1.38). Catalysed by mitochondrial enoyl-[acyl-carrier protein] reductase / trans-2-enoyl-CoA reductase: MECR.

[Cholesterol biosynthesis, FPP => cholesterol (module M00101, complete in this genome)]
1) trans,trans-Farnesyl diphosphate <=> Presqualene diphosphate. 2 trans,trans-Farnesyl diphosphate <=> Diphosphate + Presqualene diphosphate (R00702, EC 2.5.1.21). Catalysed by farnesyl-diphosphate farnesyltransferase: FDFT1 (111185363).
2) Presqualene diphosphate <=> Squalene. Presqualene diphosphate + NADPH + H+ <=> Diphosphate + Squalene + NADP+ (R02872, EC 2.5.1.21). Catalysed by farnesyl-diphosphate farnesyltransferase: FDFT1.
3) Squalene <=> (S)-2,3-Epoxysqualene. Squalene + Oxygen + [Reduced NADPH---hemoprotein reductase] <=> (S)-2,3-Epoxysqualene + [Oxidized NADPH---hemoprotein reductase] + H2O (R02874, EC 1.14.14.17). Catalysed by squalene monooxygenase: SQLE (111164434).
4) (S)-2,3-Epoxysqualene <=> Lanosterol (R03199, EC 5.4.99.7). Catalysed by lanosterol synthase: LSS (111186240).
5) Lanosterol <=> 4,4-Dimethyl-5alpha-cholesta-8,14,24-trien-3beta-ol. Lanosterol + 3 [Reduced NADPH---hemoprotein reductase] + 3 Oxygen <=> 4,4-Dimethyl-5alpha-cholesta-8,14,24-trien-3beta-ol + Formate + 3 [Oxidized NADPH---hemoprotein reductase] + 4 H2O (R05640, EC 1.14.14.154). Catalysed by sterol 14alpha-demethylase: CYP51A1 (111180826).
6) 4,4-Dimethyl-5alpha-cholesta-8,14,24-trien-3beta-ol <=> 14-Demethyllanosterol. 14-Demethyllanosterol + NADP+ <=> 4,4-Dimethyl-5alpha-cholesta-8,14,24-trien-3beta-ol + NADPH + H+ (R05639, EC 1.3.1.70). Catalysed by Delta14-sterol reductase: TM7SF2 (111183772); Delta14-sterol reductase (lamin-B receptor): LBR (111177515).
7) 14-Demethyllanosterol <=> 4alpha-Methylzymosterol-4-carboxylate. 14-Demethyllanosterol + 6 Ferrocytochrome b5 + 3 Oxygen + 6 H+ <=> 4alpha-Methylzymosterol-4-carboxylate + 6 Ferricytochrome b5 + 4 H2O (R07509, EC 1.14.18.9). Catalysed by methylsterol monooxygenase: MSMO1 (111168093).
8) 4alpha-Methylzymosterol-4-carboxylate <=> 3-Keto-4-methylzymosterol. 4alpha-Methylzymosterol-4-carboxylate + NADP+ <=> 3-Keto-4-methylzymosterol + NADPH + H+ + CO2 (R07494, EC 1.1.1.170). Catalysed by sterol-4alpha-carboxylate 3-dehydrogenase (decarboxylating): NSDHL (111170601).
9) 3-Keto-4-methylzymosterol <=> 4alpha-Methylzymosterol. 3-Keto-4-methylzymosterol + NADPH + H+ <=> 4alpha-Methylzymosterol + NADP+ (R07495, EC 1.1.1.270). Catalysed by 17beta-estradiol 17-dehydrogenase / 3beta-hydroxysteroid 3-dehydrogenase: HSD17B7 (111169243).
10) 4alpha-Methylzymosterol <=> 4alpha-Carboxy-5alpha-cholesta-8,24-dien-3beta-ol. 4alpha-Methylzymosterol + 6 Ferrocytochrome b5 + 3 Oxygen + 6 H+ <=> 4alpha-Carboxy-5alpha-cholesta-8,24-dien-3beta-ol + 6 Ferricytochrome b5 + 4 H2O (R12403, EC 1.14.18.9). Catalysed by methylsterol monooxygenase: MSMO1.
11) 4alpha-Carboxy-5alpha-cholesta-8,24-dien-3beta-ol <=> Zymosterone. 4alpha-Carboxy-5alpha-cholesta-8,24-dien-3beta-ol + NADP+ <=> Zymosterone + NADPH + H+ + CO2 (R12404, EC 1.1.1.170). Catalysed by sterol-4alpha-carboxylate 3-dehydrogenase (decarboxylating): NSDHL.
12) Zymosterone <=> Zymosterol. Zymosterone + NADPH + H+ <=> Zymosterol + NADP+ (R12405, EC 1.1.1.270). Catalysed by 17beta-estradiol 17-dehydrogenase / 3beta-hydroxysteroid 3-dehydrogenase: HSD17B7.
13) Zymosterol <=> 5alpha-Cholest-8-en-3beta-ol. Zymosterol + NADPH + H+ <=> 5alpha-Cholest-8-en-3beta-ol + NADP+ (R07498, EC 1.3.1.72). Catalysed by Delta24-sterol reductase: DHCR24 (111175853).
14) 5alpha-Cholest-8-en-3beta-ol <=> Lathosterol. Lathosterol <=> 5alpha-Cholest-8-en-3beta-ol (R03353, EC 5.3.3.5). Catalysed by cholestenol Delta-isomerase: EBP (111169493).
15) Lathosterol <=> 7-Dehydrocholesterol. Lathosterol + 2 Ferrocytochrome b5 + Oxygen + 2 H+ <=> 7-Dehydrocholesterol + 2 Ferricytochrome b5 + 2 H2O (R07215, EC 1.14.19.20). Catalysed by Delta7-sterol 5-desaturase: SC5D (111167467).
